PROPANOATE METABOLISM in an organism or community that the file does not name
Subsystem of reduced_model_S28 (LewisLabUCSD/iCHO3K), a genome-scale metabolic model of an organism or community that the file does not name. It holds 8 reactions and 13 genes.

1. 3-hydroxypropionate dehydrogenase, EC 1.1.1.59
   NAD+ + 3-hydroxypropanoate => H+ + NADH + malonate semialdehyde  (mitochondrion)

2. methylmalonate-semialdehyde dehydrogenase (malonic semialdehyde), mitochondrial, EC 1.2.1, 1.2.1.18, 1.2.1.27
   CoA + NAD+ + malonate semialdehyde => acetyl-coa + NADH + co2  (mitochondrion)
   Genes: Aldh6a1

3. 2-Hydroxybutyrate:NAD+ oxidoreductase, EC 1.1.1.27
   NAD+ + 2 hydroxybutyrate c4h7o3 <=> H+ + NADH + 2-oxobutanoate  (cytosol)
   Genes: Ldha or Ldhb or Uevld or Ldhd or LOC100770821 or LOC100751672

4. Acetoacetyl-CoA:acetate CoA-transferase, EC 6.2.1.16
   atp c10h12n5o13p3 + CoA + acetoacetate => amp c10h12n5o7p + diphosphate + acetoacetyl-coa  (cytosol)
   Genes: Aacs

5. acetate-CoA ligase (ADP-forming), EC 6.2.1.13
   atp c10h12n5o13p3 + CoA + propionate (n-c3:0) => phosphate + adp c10h12n5o10p2 + propanoyl-coa  (cytosol)
   Genes: Acss2

6. acetyl-CoA synthase (propionate), EC 6.2.1.17
   atp c10h12n5o13p3 + CoA + propionate (n-c3:0) => amp c10h12n5o7p + diphosphate + propanoyl-coa  (cytosol)
   Genes: Aacs or Acss2

7. Acetoacetate decarboxylation (irreversible), mitochondrial, EC 4.1.1.4
   H+ + acetoacetate => co2 + Acetone  (mitochondrion)

8. Propanoyl-CoA:FAD 2,3-oxidoreductase, mitochondrial, EC 1.3.8.7
   FAD + propanoyl-coa => FADH2 + acryloyl-coa(4-)  (mitochondrion)
   Genes: Acad8 or Acad9 or Acads or Acadsb